glycine cleavage in Nostoc punctiforme
Subsystem of Nostoc-punctiforme (paromita98/RECONSTRUCTION-OF-GENOME-SCALE-METABOLIC-MODEL), a genome-scale metabolic model of Nostoc punctiforme. It holds 10 reactions and 5 genes.

1. pyruvate:NAD+ 2-oxidoreductase (CoA-acetylating) (rxn00154_c0), EC 1.8.1.4, 1.6.4.3
   Pyruvate + NAD + CoA → CO2 + NADH + Acetyl-CoA  (cytosol)
   Genes: NC_010628_1_2422876_2421491 or NC_010628_1_4363140_4361776 or NC_010628_1_5243916_5242528

2. glycine synthase (rxn00908_c0), EC 1.4.4.2
   NAD + Glycine + Tetrahydrofolate → CO2 + NH3 + NADH + 5-10-Methylenetetrahydrofolate  (cytosol)
   Genes: NC_010628_1_4728833_4725978 or NC_010628_1_2422876_2421491 or NC_010628_1_4363140_4361776 or NC_010628_1_4730701_4729619 or NC_010628_1_5243916_5242528

3. Dihydrolipoamide:NAD+ oxidoreductase (rxn01241_c0), EC 1.8.1.4, 1.6.4.3
   NAD + Dihydrolipoamide ⇌ H+ + NADH + Lipoamide  (cytosol)
   Genes: NC_010628_1_2422876_2421491 or NC_010628_1_4363140_4361776 or NC_010628_1_5243916_5242528

4. 2-oxoadipate dehydrogenase complex (rxn01418_c0), EC 1.8.1.4, 1.6.4.3
   H+ + NAD + CoA + 2-Oxoadipate → CO2 + NADH + Glutaryl-CoA  (cytosol)
   Genes: NC_010628_1_2422876_2421491 or NC_010628_1_4363140_4361776 or NC_010628_1_5243916_5242528

5. S-Aminomethyldihydrolipoylprotein:(6S)-tetrahydrofolate aminomethyltransferase (ammonia-forming) (rxn01652_c0), EC 2.1.2.10
   H2O + 5-10-Methenyltetrahydrofolate ⇌ H+ + 5-Formyltetrahydrofolate  (cytosol)
   Genes: NC_010628_1_4730701_4729619

6. 2-Oxoglutarate dehydrogenase complex (rxn08094_c0), EC 1.8.1.4, 1.6.4.3
   NAD + 2-Oxoglutarate + CoA → CO2 + NADH + Succinyl-CoA  (cytosol)
   Genes: NC_010628_1_2422876_2421491 or NC_010628_1_4363140_4361776 or NC_010628_1_5243916_5242528

7. enzyme N6-(dihydrolipoyl)lysine:NAD+ oxidoreductase (rxn15694_c0), EC 1.8.1.4, 1.6.4.3
   NAD + Dihydrolipoamide-E ⇌ H+ + NADH + Enzyme N6-(lipoyl)lysine  (cytosol)
   Genes: NC_010628_1_2422876_2421491 or NC_010628_1_4363140_4361776 or NC_010628_1_5243916_5242528

8. glycine:lipoylprotein oxidoreductase (decarboxylating and acceptor-aminomethylating) (rxn06377_c0), EC 1.4.4.2
   H+ + Glycine + Lipoylprotein ⇌ CO2 + S-Aminomethyldihydrolipoylprotein  (cytosol)
   Genes: NC_010628_1_4728833_4725978

9. S-aminomethyldihydrolipoylprotein:(6S)-tetrahydrofolate aminomethyltransferase (ammonia-forming) (rxn06600_c0), EC 2.1.2.10
   Tetrahydrofolate + S-Aminomethyldihydrolipoylprotein → NH3 + 5-10-Methylenetetrahydrofolate + Dihydrolipolprotein  (cytosol)
   Genes: NC_010628_1_4730701_4729619

10. dihydrolipoylprotein:NAD+ oxidoreductase (rxn06493_c0), EC 1.8.1.4, 1.6.4.3
   NAD + Dihydrolipolprotein ⇌ H+ + NADH + Lipoylprotein  (cytosol)
   Genes: NC_010628_1_2422876_2421491 or NC_010628_1_4363140_4361776 or NC_010628_1_5243916_5242528

Genes: NC_010628_1_2422876_2421491, NC_010628_1_4363140_4361776, NC_010628_1_5243916_5242528, NC_010628_1_4728833_4725978, NC_010628_1_4730701_4729619